One subsystem of AGORA 1.03 Streptococcus anginosus 1_2_62CV, a genome-scale metabolic model of Streptococcus anginosus 1_2_62CV: 5 reactions and 5 genes.

1. Hydroxymethylglutaryl CoA synthase, EC 2.3.3.10
   CoA + H+ + Hydroxymethylglutaryl-CoA <-> Acetoacetyl-CoA + Acetyl-CoA + H2O  (cytosol)
   Genes: 742820.3.peg.1684

2. Mevalonate Kinase (ATP) Cytosol
   ATP + (R)-mevalonate -> (R)-5-phosphonatomevalonate(3-) + ADP + H+  (cytosol)
   Genes: 742820.3.peg.1689

3. Phosphomevalonate Kinase, Cytosol
   (R)-5-phosphonatomevalonate(3-) + ATP -> (R)-5-Diphosphomevalonate + ADP  (cytosol)
   Genes: 742820.3.peg.1687

4. Diphosphomevalonate Decarboxylase, Cytosol
   (R)-5-Diphosphomevalonate + ATP -> ADP + CO2 + Isopentenyl diphosphate + phosphate  (cytosol)
   Genes: 742820.3.peg.1688

5. Isopentenyl-Diphosphate D-Isomerase, EC 5.3.3.2
   Isopentenyl diphosphate <-> Dimethylallyl diphosphate  (cytosol)
   Genes: 742820.3.peg.1686

Genes: 742820.3.peg.1688, 742820.3.peg.1684, 742820.3.peg.1686, 742820.3.peg.1689, 742820.3.peg.1687

Subsystem: Squalene and cholesterol synthesis